Metabolic pathways - Bradyrhizobium cosmicum (part 1 of 10)
KEGG pathway brs01100
Organism: Bradyrhizobium cosmicum (Prokaryotes > Bacteria > Alphaproteobacteria > Bradyrhizobium)
The steps and any description are KEGG's general ones. This genome's genes are matched to them by orthology.
Class: Pathway map

[Fatty acid biosynthesis, elongation (module M00083, complete in this genome)]
1. Acetyl-[acyl-carrier protein] + Malonyl-[acyl-carrier protein] <=> Acetoacetyl-[acp]. Acetyl-[acyl-carrier protein] + Malonyl-[acyl-carrier protein] <=> Acetoacetyl-[acp] + CO2 + Acyl-carrier protein (R04355, EC 2.3.1.179, 2.3.1.41). Catalysed by 3-oxoacyl-[acyl-carrier-protein] synthase I: fabB (S23_00590); 3-oxoacyl-[acyl-carrier-protein] synthase II: fabF (S23_41730), fabF (S23_44400), S23_44410, fabF (S23_54560).
2. Acetoacetyl-[acp] <=> (3R)-3-Hydroxybutanoyl-[acyl-carrier protein]. (3R)-3-Hydroxybutanoyl-[acyl-carrier protein] + NADP+ <=> Acetoacetyl-[acp] + NADPH + H+ (R04533, EC 1.1.1.100). Catalysed by 3-oxoacyl-[acyl-carrier protein] reductase: S23_06640, S23_06890, S23_08970, S23_09040, bdhA (S23_10640), S23_10650, S23_26180, fabG (S23_41750), S23_42340, S23_49720, fabG (S23_52530), S23_55430, S23_63450, S23_65650.
3. (3R)-3-Hydroxybutanoyl-[acyl-carrier protein] <=> But-2-enoyl-[acyl-carrier protein]. (3R)-3-Hydroxybutanoyl-[acyl-carrier protein] <=> But-2-enoyl-[acyl-carrier protein] + H2O (R04428, EC 4.2.1.59). Catalysed by 3-hydroxyacyl-[acyl-carrier protein] dehydratase / trans-2-decenoyl-[acyl-carrier protein] isomerase: fabA (S23_00600), fabA (S23_39410); 3-hydroxyacyl-[acyl-carrier-protein] dehydratase: fabZ (S23_33370), S23_44390.
4. But-2-enoyl-[acyl-carrier protein] <=> Butyryl-[acp]. Butyryl-[acp] + NAD+ <=> But-2-enoyl-[acyl-carrier protein] + NADH + H+ (R04429, EC 1.3.1.9). Catalysed by enoyl-[acyl-carrier protein] reductase I: fabI (S23_00580), fabI (S23_53350). Alternatively: Butyryl-[acp] + NADP+ <=> But-2-enoyl-[acyl-carrier protein] + NADPH + H+ (R04430, EC 1.3.1.10). Catalysed by enoyl-[acyl-carrier protein] reductase I: fabI.
5. Butyryl-[acp] + Malonyl-[acyl-carrier protein] <=> 3-Oxohexanoyl-[acp]. Butyryl-[acp] + Malonyl-[acyl-carrier protein] <=> 3-Oxohexanoyl-[acp] + CO2 + Acyl-carrier protein (R04952, EC 2.3.1.179, 2.3.1.41). Catalysed by 3-oxoacyl-[acyl-carrier-protein] synthase I: fabB; 3-oxoacyl-[acyl-carrier-protein] synthase II: fabF, S23_44410.
6. 3-Oxohexanoyl-[acp] <=> (3R)-3-Hydroxyhexanoyl-[acyl-carrier protein]. (3R)-3-Hydroxyhexanoyl-[acyl-carrier protein] + NADP+ <=> 3-Oxohexanoyl-[acp] + NADPH + H+ (R04953, EC 1.1.1.100). Catalysed by 3-oxoacyl-[acyl-carrier protein] reductase: S23_06640, S23_06890, S23_08970, S23_09040, bdhA, S23_10650, S23_26180, fabG, S23_42340, S23_49720, S23_55430, S23_63450, S23_65650.
7. (3R)-3-Hydroxyhexanoyl-[acyl-carrier protein] <=> trans-Hex-2-enoyl-[acp]. (3R)-3-Hydroxyhexanoyl-[acyl-carrier protein] <=> trans-Hex-2-enoyl-[acp] + H2O (R04954, EC 4.2.1.59). Catalysed by 3-hydroxyacyl-[acyl-carrier protein] dehydratase / trans-2-decenoyl-[acyl-carrier protein] isomerase: fabA; 3-hydroxyacyl-[acyl-carrier-protein] dehydratase: fabZ, S23_44390.
8. trans-Hex-2-enoyl-[acp] <=> Hexanoyl-[acp]. Hexanoyl-[acp] + NAD+ <=> trans-Hex-2-enoyl-[acp] + NADH + H+ (R04955, EC 1.3.1.9). Catalysed by enoyl-[acyl-carrier protein] reductase I: fabI. Alternatively: Hexanoyl-[acp] + NADP+ <=> trans-Hex-2-enoyl-[acp] + NADPH + H+ (R04956, EC 1.3.1.10). Catalysed by enoyl-[acyl-carrier protein] reductase I: fabI.
9. Hexanoyl-[acp] + Malonyl-[acyl-carrier protein] <=> 3-Oxooctanoyl-[acp]. Hexanoyl-[acp] + Malonyl-[acyl-carrier protein] <=> 3-Oxooctanoyl-[acp] + CO2 + Acyl-carrier protein (R04957, EC 2.3.1.179, 2.3.1.41). Catalysed by 3-oxoacyl-[acyl-carrier-protein] synthase I: fabB; 3-oxoacyl-[acyl-carrier-protein] synthase II: fabF, S23_44410.
10. 3-Oxooctanoyl-[acp] <=> (3R)-3-Hydroxyoctanoyl-[acyl-carrier protein]. (3R)-3-Hydroxyoctanoyl-[acyl-carrier protein] + NADP+ <=> 3-Oxooctanoyl-[acp] + NADPH + H+ (R04536, EC 1.1.1.100). Catalysed by 3-oxoacyl-[acyl-carrier protein] reductase: S23_06640, S23_06890, S23_08970, S23_09040, bdhA, S23_10650, S23_26180, fabG, S23_42340, S23_49720, S23_55430, S23_63450, S23_65650.
11. (3R)-3-Hydroxyoctanoyl-[acyl-carrier protein] <=> trans-Oct-2-enoyl-[acp]. (3R)-3-Hydroxyoctanoyl-[acyl-carrier protein] <=> trans-Oct-2-enoyl-[acp] + H2O (R04537, EC 4.2.1.59). Catalysed by 3-hydroxyacyl-[acyl-carrier protein] dehydratase / trans-2-decenoyl-[acyl-carrier protein] isomerase: fabA; 3-hydroxyacyl-[acyl-carrier-protein] dehydratase: fabZ, S23_44390.
12. trans-Oct-2-enoyl-[acp] <=> Octanoyl-[acp]. Octanoyl-[acp] + NAD+ <=> trans-Oct-2-enoyl-[acp] + NADH + H+ (R04958, EC 1.3.1.9). Catalysed by enoyl-[acyl-carrier protein] reductase I: fabI. Alternatively: Octanoyl-[acp] + NADP+ <=> trans-Oct-2-enoyl-[acp] + NADPH + H+ (R04959, EC 1.3.1.10). Catalysed by enoyl-[acyl-carrier protein] reductase I: fabI.
13. Octanoyl-[acp] + Malonyl-[acyl-carrier protein] <=> 3-Oxodecanoyl-[acp]. Octanoyl-[acp] + Malonyl-[acyl-carrier protein] <=> 3-Oxodecanoyl-[acp] + CO2 + Acyl-carrier protein (R04960, EC 2.3.1.179, 2.3.1.41). Catalysed by 3-oxoacyl-[acyl-carrier-protein] synthase I: fabB; 3-oxoacyl-[acyl-carrier-protein] synthase II: fabF, S23_44410.
14. 3-Oxodecanoyl-[acp] <=> (3R)-3-Hydroxydecanoyl-[acyl-carrier protein]. (3R)-3-Hydroxydecanoyl-[acyl-carrier protein] + NADP+ <=> 3-Oxodecanoyl-[acp] + NADPH (R04534, EC 1.1.1.100). Catalysed by 3-oxoacyl-[acyl-carrier protein] reductase: S23_06640, S23_06890, S23_08970, S23_09040, bdhA, S23_10650, S23_26180, fabG, S23_42340, S23_49720, S23_55430, S23_63450, S23_65650.
15. (3R)-3-Hydroxydecanoyl-[acyl-carrier protein] <=> trans-Dec-2-enoyl-[acp]. (3R)-3-Hydroxydecanoyl-[acyl-carrier protein] <=> trans-Dec-2-enoyl-[acp] + H2O (R04535, EC 4.2.1.59). Catalysed by 3-hydroxyacyl-[acyl-carrier protein] dehydratase / trans-2-decenoyl-[acyl-carrier protein] isomerase: fabA; 3-hydroxyacyl-[acyl-carrier-protein] dehydratase: fabZ, S23_44390.
16. trans-Dec-2-enoyl-[acp] <=> Decanoyl-[acp]. Decanoyl-[acp] + NAD+ <=> trans-Dec-2-enoyl-[acp] + NADH + H+ (R04961, EC 1.3.1.9). Catalysed by enoyl-[acyl-carrier protein] reductase I: fabI. Alternatively: Decanoyl-[acp] + NADP+ <=> trans-Dec-2-enoyl-[acp] + NADPH + H+ (R04962, EC 1.3.1.10). Catalysed by enoyl-[acyl-carrier protein] reductase I: fabI.
17. Decanoyl-[acp] + Malonyl-[acyl-carrier protein] <=> 3-Oxododecanoyl-[acp]. Decanoyl-[acp] + Malonyl-[acyl-carrier protein] <=> 3-Oxododecanoyl-[acp] + CO2 + Acyl-carrier protein (R04963, EC 2.3.1.179, 2.3.1.41). Catalysed by 3-oxoacyl-[acyl-carrier-protein] synthase I: fabB; 3-oxoacyl-[acyl-carrier-protein] synthase II: fabF, S23_44410.
18. 3-Oxododecanoyl-[acp] <=> (3R)-3-Hydroxydodecanoyl-[acyl-carrier protein]. (3R)-3-Hydroxydodecanoyl-[acyl-carrier protein] + NADP+ <=> 3-Oxododecanoyl-[acp] + NADPH + H+ (R04964, EC 1.1.1.100). Catalysed by 3-oxoacyl-[acyl-carrier protein] reductase: S23_06640, S23_06890, S23_08970, S23_09040, bdhA, S23_10650, S23_26180, fabG, S23_42340, S23_49720, S23_55430, S23_63450, S23_65650.
19. (3R)-3-Hydroxydodecanoyl-[acyl-carrier protein] <=> trans-Dodec-2-enoyl-[acp]. (3R)-3-Hydroxydodecanoyl-[acyl-carrier protein] <=> trans-Dodec-2-enoyl-[acp] + H2O (R04965, EC 4.2.1.59). Catalysed by 3-hydroxyacyl-[acyl-carrier protein] dehydratase / trans-2-decenoyl-[acyl-carrier protein] isomerase: fabA; 3-hydroxyacyl-[acyl-carrier-protein] dehydratase: fabZ, S23_44390.
20. trans-Dodec-2-enoyl-[acp] <=> Dodecanoyl-[acyl-carrier protein]. Dodecanoyl-[acyl-carrier protein] + NAD+ <=> trans-Dodec-2-enoyl-[acp] + NADH + H+ (R04724, EC 1.3.1.9). Catalysed by enoyl-[acyl-carrier protein] reductase I: fabI. Alternatively: Dodecanoyl-[acyl-carrier protein] + NADP+ <=> trans-Dodec-2-enoyl-[acp] + NADPH + H+ (R04725, EC 1.3.1.10). Catalysed by enoyl-[acyl-carrier protein] reductase I: fabI.
21. Dodecanoyl-[acyl-carrier protein] + Malonyl-[acyl-carrier protein] <=> 3-Oxotetradecanoyl-[acp]. Dodecanoyl-[acyl-carrier protein] + Malonyl-[acyl-carrier protein] <=> 3-Oxotetradecanoyl-[acp] + CO2 + Acyl-carrier protein (R04726, EC 2.3.1.179, 2.3.1.41). Catalysed by 3-oxoacyl-[acyl-carrier-protein] synthase I: fabB; 3-oxoacyl-[acyl-carrier-protein] synthase II: fabF, S23_44410.
22. 3-Oxotetradecanoyl-[acp] <=> (3R)-3-Hydroxytetradecanoyl-[acyl-carrier protein]. (3R)-3-Hydroxytetradecanoyl-[acyl-carrier protein] + NADP+ <=> 3-Oxotetradecanoyl-[acp] + NADPH + H+ (R04566, EC 1.1.1.100). Catalysed by 3-oxoacyl-[acyl-carrier protein] reductase: S23_06640, S23_06890, S23_08970, S23_09040, bdhA, S23_10650, S23_26180, fabG, S23_42340, S23_49720, S23_55430, S23_63450, S23_65650.
23. (3R)-3-Hydroxytetradecanoyl-[acyl-carrier protein] <=> trans-Tetradec-2-enoyl-[acp]. (3R)-3-Hydroxytetradecanoyl-[acyl-carrier protein] <=> trans-Tetradec-2-enoyl-[acp] + H2O (R04568, EC 4.2.1.59). Catalysed by 3-hydroxyacyl-[acyl-carrier protein] dehydratase / trans-2-decenoyl-[acyl-carrier protein] isomerase: fabA; 3-hydroxyacyl-[acyl-carrier-protein] dehydratase: fabZ, S23_44390.
24. trans-Tetradec-2-enoyl-[acp] <=> Tetradecanoyl-[acp]. Tetradecanoyl-[acp] + NAD+ <=> trans-Tetradec-2-enoyl-[acp] + NADH + H+ (R04966, EC 1.3.1.9). Catalysed by enoyl-[acyl-carrier protein] reductase I: fabI. Alternatively: Tetradecanoyl-[acp] + NADP+ <=> trans-Tetradec-2-enoyl-[acp] + NADPH + H+ (R04967, EC 1.3.1.10). Catalysed by enoyl-[acyl-carrier protein] reductase I: fabI.
25. Tetradecanoyl-[acp] + Malonyl-[acyl-carrier protein] <=> 3-Oxohexadecanoyl-[acp]. Tetradecanoyl-[acp] + Malonyl-[acyl-carrier protein] <=> 3-Oxohexadecanoyl-[acp] + CO2 + Acyl-carrier protein (R04968, EC 2.3.1.179, 2.3.1.41). Catalysed by 3-oxoacyl-[acyl-carrier-protein] synthase I: fabB; 3-oxoacyl-[acyl-carrier-protein] synthase II: fabF, S23_44410.
26. 3-Oxohexadecanoyl-[acp] <=> (3R)-3-Hydroxypalmitoyl-[acyl-carrier protein]. (3R)-3-Hydroxypalmitoyl-[acyl-carrier protein] + NADP+ <=> 3-Oxohexadecanoyl-[acp] + NADPH + H+ (R04543, EC 1.1.1.100). Catalysed by 3-oxoacyl-[acyl-carrier protein] reductase: S23_06640, S23_06890, S23_08970, S23_09040, bdhA, S23_10650, S23_26180, fabG, S23_42340, S23_49720, S23_55430, S23_63450, S23_65650.
27. (3R)-3-Hydroxypalmitoyl-[acyl-carrier protein] <=> trans-Hexadec-2-enoyl-[acp]. (3R)-3-Hydroxypalmitoyl-[acyl-carrier protein] <=> trans-Hexadec-2-enoyl-[acp] + H2O (R04544, EC 4.2.1.59). Catalysed by 3-hydroxyacyl-[acyl-carrier protein] dehydratase / trans-2-decenoyl-[acyl-carrier protein] isomerase: fabA; 3-hydroxyacyl-[acyl-carrier-protein] dehydratase: fabZ, S23_44390.
28. trans-Hexadec-2-enoyl-[acp] <=> Hexadecanoyl-[acp]. Hexadecanoyl-[acp] + NAD+ <=> trans-Hexadec-2-enoyl-[acp] + NADH + H+ (R04969, EC 1.3.1.9). Catalysed by enoyl-[acyl-carrier protein] reductase I: fabI. Alternatively: Hexadecanoyl-[acp] + NADP+ <=> trans-Hexadec-2-enoyl-[acp] + NADPH + H+ (R04970, EC 1.3.1.10). Catalysed by enoyl-[acyl-carrier protein] reductase I: fabI.

[beta-Oxidation (module M00087, complete in this genome)]
1. Palmitoyl-CoA <=> trans-Hexadec-2-enoyl-CoA. Palmitoyl-CoA + FAD <=> trans-Hexadec-2-enoyl-CoA + FADH2 (R01279, EC 1.3.8.7, 1.3.99.-). Catalysed by acyl-CoA dehydrogenase: S23_06630, S23_06880, S23_15020, S23_19840, S23_28520, S23_43840, S23_50120, S23_50660, S23_50730, S23_58690, S23_58980, S23_68250, acd (S23_68550); acyl-CoA dehydrogenase: S23_55840.
2. trans-Hexadec-2-enoyl-CoA <=> (S)-3-Hydroxyhexadecanoyl-CoA. (S)-3-Hydroxyhexadecanoyl-CoA <=> trans-Hexadec-2-enoyl-CoA + H2O (R04738, EC 4.2.1.17). Catalysed by enoyl-CoA hydratase: fadB (S23_49640); 3-hydroxyacyl-CoA dehydrogenase / enoyl-CoA hydratase / 3-hydroxybutyryl-CoA epimerase: fadB (S23_07750), S23_55820.
3. (S)-3-Hydroxyhexadecanoyl-CoA <=> 3-Oxopalmitoyl-CoA. (S)-3-Hydroxyhexadecanoyl-CoA + NAD+ <=> 3-Oxopalmitoyl-CoA + NADH + H+ (R04737, EC 1.1.1.35). Catalysed by 3-hydroxyacyl-CoA dehydrogenase / enoyl-CoA hydratase / 3-hydroxybutyryl-CoA epimerase: fadB, S23_55820; 3-hydroxyacyl-CoA dehydrogenase: S23_09670.
4. 3-Oxopalmitoyl-CoA <=> Tetradecanoyl-CoA + Acetyl-CoA. Tetradecanoyl-CoA + Acetyl-CoA <=> CoA + 3-Oxopalmitoyl-CoA (R03991, EC 2.3.1.16). Catalysed by acetyl-CoA acyltransferase: S23_60100, S23_63670.
5. Tetradecanoyl-CoA <=> trans-Tetradec-2-enoyl-CoA. Tetradecanoyl-CoA + FAD <=> trans-Tetradec-2-enoyl-CoA + FADH2 (R03990, EC 1.3.8.7, 1.3.99.-). Catalysed by acyl-CoA dehydrogenase: S23_06630, S23_06880, S23_15020, S23_19840, S23_28520, S23_43840, S23_50120, S23_50660, S23_50730, S23_58690, S23_58980, S23_68250, acd; acyl-CoA dehydrogenase: S23_55840.
6. trans-Tetradec-2-enoyl-CoA <=> (S)-3-Hydroxytetradecanoyl-CoA. (S)-3-Hydroxytetradecanoyl-CoA <=> trans-Tetradec-2-enoyl-CoA + H2O (R04740, EC 4.2.1.17). Catalysed by enoyl-CoA hydratase: fadB; 3-hydroxyacyl-CoA dehydrogenase / enoyl-CoA hydratase / 3-hydroxybutyryl-CoA epimerase: fadB, S23_55820.
7. (S)-3-Hydroxytetradecanoyl-CoA <=> 3-Oxotetradecanoyl-CoA. (S)-3-Hydroxytetradecanoyl-CoA + NAD+ <=> 3-Oxotetradecanoyl-CoA + NADH (R04739, EC 1.1.1.35). Catalysed by 3-hydroxyacyl-CoA dehydrogenase / enoyl-CoA hydratase / 3-hydroxybutyryl-CoA epimerase: fadB, S23_55820; 3-hydroxyacyl-CoA dehydrogenase: S23_09670.
8. 3-Oxotetradecanoyl-CoA <=> Lauroyl-CoA + Acetyl-CoA. Lauroyl-CoA + Acetyl-CoA <=> CoA + 3-Oxotetradecanoyl-CoA (R03858, EC 2.3.1.16). Catalysed by acetyl-CoA acyltransferase: S23_60100, S23_63670.
9. Lauroyl-CoA <=> 2-trans-Dodecenoyl-CoA. Lauroyl-CoA + FAD <=> 2-trans-Dodecenoyl-CoA + FADH2 (R03857, EC 1.3.8.7, 1.3.99.-). Catalysed by acyl-CoA dehydrogenase: S23_06630, S23_06880, S23_15020, S23_19840, S23_28520, S23_43840, S23_50120, S23_50660, S23_50730, S23_58690, S23_58980, S23_68250, acd; acyl-CoA dehydrogenase: S23_55840.
10. 2-trans-Dodecenoyl-CoA <=> (S)-3-Hydroxydodecanoyl-CoA. (S)-3-Hydroxydodecanoyl-CoA <=> 2-trans-Dodecenoyl-CoA + H2O (R04170, EC 4.2.1.17). Catalysed by enoyl-CoA hydratase: fadB; 3-hydroxyacyl-CoA dehydrogenase / enoyl-CoA hydratase / 3-hydroxybutyryl-CoA epimerase: fadB, S23_55820.
11. (S)-3-Hydroxydodecanoyl-CoA <=> 3-Oxododecanoyl-CoA. (S)-3-Hydroxydodecanoyl-CoA + NAD+ <=> 3-Oxododecanoyl-CoA + NADH + H+ (R04741, EC 1.1.1.35). Catalysed by 3-hydroxyacyl-CoA dehydrogenase / enoyl-CoA hydratase / 3-hydroxybutyryl-CoA epimerase: fadB, S23_55820; 3-hydroxyacyl-CoA dehydrogenase: S23_09670.
12. 3-Oxododecanoyl-CoA <=> Decanoyl-CoA + Acetyl-CoA. Decanoyl-CoA + Acetyl-CoA <=> CoA + 3-Oxododecanoyl-CoA (R04742, EC 2.3.1.16). Catalysed by acetyl-CoA acyltransferase: S23_60100, S23_63670.
13. Decanoyl-CoA <=> trans-Dec-2-enoyl-CoA. Decanoyl-CoA + FAD <=> trans-Dec-2-enoyl-CoA + FADH2 (R04754, EC 1.3.8.7, 1.3.99.-). Catalysed by acyl-CoA dehydrogenase: S23_06630, S23_06880, S23_15020, S23_19840, S23_28520, S23_43840, S23_50120, S23_50660, S23_50730, S23_58690, S23_58980, S23_68250, acd; acyl-CoA dehydrogenase: S23_55840.
14. trans-Dec-2-enoyl-CoA <=> (S)-Hydroxydecanoyl-CoA. (S)-Hydroxydecanoyl-CoA <=> trans-Dec-2-enoyl-CoA + H2O (R04744, EC 4.2.1.17). Catalysed by enoyl-CoA hydratase: fadB; 3-hydroxyacyl-CoA dehydrogenase / enoyl-CoA hydratase / 3-hydroxybutyryl-CoA epimerase: fadB, S23_55820.
15. (S)-Hydroxydecanoyl-CoA <=> 3-Oxodecanoyl-CoA. (S)-Hydroxydecanoyl-CoA + NAD+ <=> 3-Oxodecanoyl-CoA + NADH + H+ (R04743, EC 1.1.1.35). Catalysed by 3-hydroxyacyl-CoA dehydrogenase: S23_09670.
16. 3-Oxodecanoyl-CoA <=> Octanoyl-CoA + Acetyl-CoA. Octanoyl-CoA + Acetyl-CoA <=> CoA + 3-Oxodecanoyl-CoA (R03778, EC 2.3.1.16). Catalysed by acetyl-CoA acyltransferase: S23_60100, S23_63670.
17. Octanoyl-CoA <=> trans-Oct-2-enoyl-CoA. Octanoyl-CoA + FAD <=> trans-Oct-2-enoyl-CoA + FADH2 (R03777, EC 1.3.8.7, 1.3.99.-). Catalysed by acyl-CoA dehydrogenase: S23_06630, S23_06880, S23_15020, S23_19840, S23_28520, S23_43840, S23_50120, S23_50660, S23_50730, S23_58690, S23_58980, S23_68250, acd; acyl-CoA dehydrogenase: S23_55840.
18. trans-Oct-2-enoyl-CoA <=> (S)-3-Hydroxyoctanoyl-CoA. (S)-3-Hydroxyoctanoyl-CoA <=> trans-Oct-2-enoyl-CoA + H2O (R04746, EC 4.2.1.17). Catalysed by enoyl-CoA hydratase: fadB; 3-hydroxyacyl-CoA dehydrogenase / enoyl-CoA hydratase / 3-hydroxybutyryl-CoA epimerase: fadB, S23_55820.
19. (S)-3-Hydroxyoctanoyl-CoA <=> 3-Oxooctanoyl-CoA. (S)-3-Hydroxyoctanoyl-CoA + NAD+ <=> 3-Oxooctanoyl-CoA + NADH + H+ (R04745, EC 1.1.1.35). Catalysed by 3-hydroxyacyl-CoA dehydrogenase / enoyl-CoA hydratase / 3-hydroxybutyryl-CoA epimerase: fadB, S23_55820; 3-hydroxyacyl-CoA dehydrogenase: S23_09670.
20. 3-Oxooctanoyl-CoA <=> Hexanoyl-CoA + Acetyl-CoA. Hexanoyl-CoA + Acetyl-CoA <=> CoA + 3-Oxooctanoyl-CoA (R04747, EC 2.3.1.16). Catalysed by acetyl-CoA acyltransferase: S23_60100, S23_63670.
21. Hexanoyl-CoA <=> trans-Hex-2-enoyl-CoA. Hexanoyl-CoA + FAD <=> trans-Hex-2-enoyl-CoA + FADH2 (R04751, EC 1.3.8.7, 1.3.99.-). Catalysed by acyl-CoA dehydrogenase: S23_06630, S23_06880, S23_15020, S23_19840, S23_28520, S23_43840, S23_50120, S23_50660, S23_50730, S23_58690, S23_58980, S23_68250, acd; acyl-CoA dehydrogenase: S23_55840.
22. trans-Hex-2-enoyl-CoA <=> (S)-Hydroxyhexanoyl-CoA. (S)-Hydroxyhexanoyl-CoA <=> trans-Hex-2-enoyl-CoA + H2O (R04749, EC 4.2.1.17). Catalysed by enoyl-CoA hydratase: fadB; 3-hydroxyacyl-CoA dehydrogenase / enoyl-CoA hydratase / 3-hydroxybutyryl-CoA epimerase: fadB, S23_55820.
23. (S)-Hydroxyhexanoyl-CoA <=> 3-Oxohexanoyl-CoA. (S)-Hydroxyhexanoyl-CoA + NAD+ <=> 3-Oxohexanoyl-CoA + NADH + H+ (R04748, EC 1.1.1.35). Catalysed by 3-hydroxyacyl-CoA dehydrogenase / enoyl-CoA hydratase / 3-hydroxybutyryl-CoA epimerase: fadB, S23_55820; 3-hydroxyacyl-CoA dehydrogenase: S23_09670.
24. 3-Oxohexanoyl-CoA <=> Butanoyl-CoA + Acetyl-CoA. Acetyl-CoA + Butanoyl-CoA <=> CoA + 3-Oxohexanoyl-CoA (R01177, EC 2.3.1.16, 2.3.1.9). Catalysed by acetyl-CoA C-acetyltransferase: S23_05760, S23_07760, S23_21190, S23_29420, S23_42900, S23_43100, S23_50770, S23_55830, S23_60100, S23_63670.
25. Butanoyl-CoA <=> Crotonoyl-CoA. Butanoyl-CoA + FAD <=> FADH2 + Crotonoyl-CoA (R01175, EC 1.3.8.7, 1.3.99.-). Catalysed by acyl-CoA dehydrogenase: S23_06630, S23_06880, S23_15020, S23_19840, S23_28520, S23_43840, S23_50120, S23_50660, S23_50730, S23_58690, S23_58980, S23_68250, acd; acyl-CoA dehydrogenase: S23_55840.
26. Crotonoyl-CoA <=> (S)-3-Hydroxybutanoyl-CoA. (S)-3-Hydroxybutanoyl-CoA <=> Crotonoyl-CoA + H2O (R03026, EC 4.2.1.150, 4.2.1.17). Catalysed by enoyl-CoA hydratase: fadB; short-chain-enoyl-CoA hydratase: S23_26590, S23_36750, S23_42890; 3-hydroxyacyl-CoA dehydrogenase / enoyl-CoA hydratase / 3-hydroxybutyryl-CoA epimerase: fadB, S23_55820.
27. (S)-3-Hydroxybutanoyl-CoA <=> Acetoacetyl-CoA. (S)-3-Hydroxybutanoyl-CoA + NAD+ <=> Acetoacetyl-CoA + NADH + H+ (R01975, EC 1.1.1.35). Catalysed by 3-hydroxyacyl-CoA dehydrogenase / enoyl-CoA hydratase / 3-hydroxybutyryl-CoA epimerase: fadB, S23_55820; 3-hydroxyacyl-CoA dehydrogenase: S23_09670.
28. Acetoacetyl-CoA <=> Acetyl-CoA. 2 Acetyl-CoA <=> CoA + Acetoacetyl-CoA (R00238, EC 2.3.1.16, 2.3.1.9). Catalysed by acetyl-CoA C-acetyltransferase: S23_05760, S23_07760, S23_21190, S23_29420, S23_42900, S23_43100, S23_50770, S23_55830, S23_60100, S23_63670.

[Citrate cycle (TCA cycle, Krebs cycle) (module M00009, complete in this genome)]
1. Acetyl-CoA + Oxaloacetate <=> Citrate. Citrate + CoA <=> Acetyl-CoA + H2O + Oxaloacetate (R00351, EC 2.3.3.1). Catalysed by citrate synthase: cis (S23_06190), cisZ (S23_06200), gltA (S23_33420).
2. Citrate <=> Isocitrate. Citrate <=> cis-Aconitate + H2O (R01325, EC 4.2.1.3). Catalysed by aconitate hydratase: acnA (S23_03750). Then: Isocitrate <=> cis-Aconitate + H2O (R01900, EC 4.2.1.3). Catalysed by aconitate hydratase: acnA. Alternatively: Citrate <=> Isocitrate (R01324, EC 4.2.1.3). Catalysed by aconitate hydratase: acnA.
3. Isocitrate <=> 2-Oxoglutarate. Isocitrate + NADP+ <=> Oxalosuccinate + NADPH + H+ (R01899, EC 1.1.1.42). Catalysed by isocitrate dehydrogenase: icdA (S23_24990). Then: Oxalosuccinate <=> 2-Oxoglutarate + CO2 (R00268, EC 1.1.1.42). Catalysed by isocitrate dehydrogenase: icdA. Alternatively: Isocitrate + NADP+ <=> 2-Oxoglutarate + CO2 + NADPH + H+ (R00267, EC 1.1.1.42). Catalysed by isocitrate dehydrogenase: icdA.
4. 2-Oxoglutarate + Enzyme N6-(lipoyl)lysine => [Dihydrolipoyllysine-residue succinyltransferase] S-succinyldihydrolipoyllysine. 2-Oxoglutarate + Thiamin diphosphate <=> 3-Carboxy-1-hydroxypropyl-ThPP + CO2 (R00621, EC 1.2.4.2). Catalysed by 2-oxoglutarate dehydrogenase E1 component: sucA (S23_03900). Then: 3-Carboxy-1-hydroxypropyl-ThPP + Enzyme N6-(lipoyl)lysine <=> [Dihydrolipoyllysine-residue succinyltransferase] S-succinyldihydrolipoyllysine + Thiamin diphosphate (R03316, EC 1.2.4.2). Catalysed by 2-oxoglutarate dehydrogenase E1 component: sucA. Alternatively: 2-Oxoglutarate + Enzyme N6-(lipoyl)lysine <=> [Dihydrolipoyllysine-residue succinyltransferase] S-succinyldihydrolipoyllysine + CO2 (R01700, EC 1.2.4.2). Catalysed by 2-oxoglutarate dehydrogenase E1 component: sucA.
5. [Dihydrolipoyllysine-residue succinyltransferase] S-succinyldihydrolipoyllysine => Succinyl-CoA + Enzyme N6-(dihydrolipoyl)lysine. Succinyl-CoA + Enzyme N6-(dihydrolipoyl)lysine <=> CoA + [Dihydrolipoyllysine-residue succinyltransferase] S-succinyldihydrolipoyllysine (R02570, EC 2.3.1.61). Catalysed by 2-oxoglutarate dehydrogenase E2 component (dihydrolipoamide succinyltransferase): sucB (S23_03910).
6. Enzyme N6-(dihydrolipoyl)lysine <=> Enzyme N6-(lipoyl)lysine. Enzyme N6-(dihydrolipoyl)lysine + NAD+ <=> Enzyme N6-(lipoyl)lysine + NADH + H+ (R07618, EC 1.8.1.4). Catalysed by dihydrolipoyl dehydrogenase: lpdA (S23_03930), S23_33900.
  Alternative to steps 4-5: 2-Oxoglutarate <=> Succinyl-CoA. 2 Reduced ferredoxin + Succinyl-CoA + CO2 + 2 H+ <=> 2 Oxidized ferredoxin + 2-Oxoglutarate + CoA (R01197, EC 1.2.7.11, 1.2.7.3). Catalysed by 2-oxoglutarate/2-oxoacid ferredoxin oxidoreductase subunit alpha: S23_15700; 2-oxoglutarate/2-oxoacid ferredoxin oxidoreductase subunit beta: S23_15690.
7. Succinyl-CoA <=> Succinate. ATP + Succinate + CoA <=> ADP + Orthophosphate + Succinyl-CoA (R00405, EC 6.2.1.5). Catalysed by succinyl-CoA synthetase alpha subunit: sucD (S23_03890); succinyl-CoA synthetase beta subunit: sucC (S23_03870). Alternatively: Succinyl-CoA + Acetate <=> Acetyl-CoA + Succinate (R10343, EC 2.8.3.18). Catalysed by succinyl-CoA:acetate CoA-transferase: S23_04740.
8. Succinate <=> Fumarate. Quinone + Succinate <=> Hydroquinone + Fumarate (R02164, EC 1.3.5.1). Catalysed by succinate dehydrogenase flavoprotein subunit: sdhA (S23_03240); succinate dehydrogenase iron-sulfur subunit: sdhB (S23_03230); succinate dehydrogenase cytochrome b subunit: sdhC (S23_03260); succinate dehydrogenase membrane anchor subunit: sdhD (S23_03250).
9. Fumarate <=> (S)-Malate. (S)-Malate <=> Fumarate + H2O (R01082, EC 4.2.1.2). Catalysed by fumarate hydratase, class I: S23_24400; fumarate hydratase, class II: fumC (S23_18170).
10. (S)-Malate <=> Oxaloacetate. (S)-Malate + NAD+ <=> Oxaloacetate + NADH + H+ (R00342, EC 1.1.1.37). Catalysed by malate dehydrogenase: mdh (S23_03860).

[Reductive pentose phosphate cycle (Calvin cycle) (module M00165, complete in this genome)]
1. CO2 + D-Ribulose 1,5-bisphosphate <=> 3-Phospho-D-glycerate. D-Ribulose 1,5-bisphosphate + CO2 + H2O <=> 2 3-Phospho-D-glycerate (R00024, EC 4.1.1.39). Catalysed by ribulose-bisphosphate carboxylase large chain: cbbL (S23_53970); ribulose-bisphosphate carboxylase small chain: cbbS (S23_53960).
2. 3-Phospho-D-glycerate <=> 3-Phospho-D-glyceroyl phosphate. ATP + 3-Phospho-D-glycerate <=> ADP + 3-Phospho-D-glyceroyl phosphate (R01512, EC 2.7.2.3). Catalysed by phosphoglycerate kinase: pgk (S23_10980).
3. 3-Phospho-D-glyceroyl phosphate <=> D-Glyceraldehyde 3-phosphate. D-Glyceraldehyde 3-phosphate + Orthophosphate + NAD+ <=> 3-Phospho-D-glyceroyl phosphate + NADH + H+ (R01061, EC 1.2.1.12). Catalysed by glyceraldehyde 3-phosphate dehydrogenase (phosphorylating): gapA (S23_10990).
4. D-Glyceraldehyde 3-phosphate <=> Glycerone phosphate (R01015, EC 5.3.1.1). Catalysed by triosephosphate isomerase (TIM): tpiA (S23_33640).
5. D-Glyceraldehyde 3-phosphate + Glycerone phosphate <=> D-Fructose 1,6-bisphosphate. D-Fructose 1,6-bisphosphate <=> Glycerone phosphate + D-Glyceraldehyde 3-phosphate (R01068, EC 4.1.2.13). Catalysed by fructose-bisphosphate aldolase, class I: S23_10960; fructose-bisphosphate aldolase, class II: S23_10970, cbbA (S23_53980).
6. D-Fructose 1,6-bisphosphate <=> D-Fructose 6-phosphate. D-Fructose 1,6-bisphosphate + H2O <=> D-Fructose 6-phosphate + Orthophosphate (R00762, EC 3.1.3.11). Catalysed by fructose-1,6-bisphosphatase I: cbbF (S23_54010); fructose-1,6-bisphosphatase II / sedoheptulose-1,7-bisphosphatase: glpX (S23_39180).
7. D-Fructose 6-phosphate + D-Glyceraldehyde 3-phosphate <=> D-Erythrose 4-phosphate + D-Xylulose 5-phosphate (R01067, EC 2.2.1.1). Catalysed by transketolase: tktA (S23_11000), S23_22510, S23_22520, cbbT (S23_53990).
8. D-Erythrose 4-phosphate + Glycerone phosphate <=> Sedoheptulose 1,7-bisphosphate. Sedoheptulose 1,7-bisphosphate <=> Glycerone phosphate + D-Erythrose 4-phosphate (R01829, EC 4.1.2.13). Catalysed by fructose-bisphosphate aldolase, class I: S23_10960; fructose-bisphosphate aldolase, class II: S23_10970, cbbA.
9. From the product of step 7: D-Erythrose 4-phosphate + D-Fructose 6-phosphate <=> Sedoheptulose 7-phosphate + D-Glyceraldehyde 3-phosphate. Sedoheptulose 7-phosphate + D-Glyceraldehyde 3-phosphate <=> D-Erythrose 4-phosphate + D-Fructose 6-phosphate (R08575, EC 2.2.1.2). Catalysed by transaldolase / glucose-6-phosphate isomerase: S23_15550.
10. From the product of step 8: Sedoheptulose 1,7-bisphosphate <=> Sedoheptulose 7-phosphate. Sedoheptulose 1,7-bisphosphate + H2O <=> Sedoheptulose 7-phosphate + Orthophosphate (R01845, EC 3.1.3.11, 3.1.3.37). Catalysed by fructose-1,6-bisphosphatase II / sedoheptulose-1,7-bisphosphatase: glpX.
11. Sedoheptulose 7-phosphate + D-Glyceraldehyde 3-phosphate <=> D-Ribose 5-phosphate + D-Xylulose 5-phosphate (R01641, EC 2.2.1.1). Catalysed by transketolase: tktA, S23_22510, S23_22520, cbbT.
12. D-Ribose 5-phosphate <=> D-Ribulose 5-phosphate (R01056, EC 5.3.1.6). Catalysed by ribose 5-phosphate isomerase A: rpiA (S23_44940); ribose 5-phosphate isomerase B: S23_41990.
13. From the product of step 11: D-Xylulose 5-phosphate <=> D-Ribulose 5-phosphate. D-Ribulose 5-phosphate <=> D-Xylulose 5-phosphate (R01529, EC 5.1.3.1). Catalysed by ribulose-phosphate 3-epimerase: rpe (S23_25720), S23_53940.
14. D-Ribulose 5-phosphate <=> D-Ribulose 1,5-bisphosphate. ATP + D-Ribulose 5-phosphate <=> ADP + D-Ribulose 1,5-bisphosphate (R01523, EC 2.7.1.19). Catalysed by phosphoribulokinase: cbbP (S23_54000).

[Tetrahydrofolate biosynthesis, GTP => THF (module M00126, complete in this genome)]
1. GTP <=> Formamidopyrimidine nucleoside triphosphate. GTP + H2O <=> Formamidopyrimidine nucleoside triphosphate (R00428, EC 3.5.4.16). Catalysed by GTP cyclohydrolase IA: S23_23240, folE (S23_27260).
2. Formamidopyrimidine nucleoside triphosphate <=> 2,5-Diaminopyrimidine nucleoside triphosphate. Formamidopyrimidine nucleoside triphosphate + H2O <=> 2,5-Diaminopyrimidine nucleoside triphosphate + Formate (R05046, EC 3.5.4.16). Catalysed by GTP cyclohydrolase IA: S23_23240, folE.
3. 2,5-Diaminopyrimidine nucleoside triphosphate <=> 2,5-Diamino-6-(5'-triphosphoryl-3',4'-trihydroxy-2'-oxopentyl)-amino-4-oxopyrimidine (R05048, EC 3.5.4.16). Catalysed by GTP cyclohydrolase IA: S23_23240, folE.
4. 2,5-Diamino-6-(5'-triphosphoryl-3',4'-trihydroxy-2'-oxopentyl)-amino-4-oxopyrimidine <=> 7,8-Dihydroneopterin 3'-triphosphate. 7,8-Dihydroneopterin 3'-triphosphate + H2O <=> 2,5-Diamino-6-(5'-triphosphoryl-3',4'-trihydroxy-2'-oxopentyl)-amino-4-oxopyrimidine (R04639, EC 3.5.4.16). Catalysed by GTP cyclohydrolase IA: S23_23240, folE.
5. 7,8-Dihydroneopterin 3'-triphosphate <=> Dihydroneopterin phosphate. Reaction R04638. No gene is listed for this step.
6. Dihydroneopterin phosphate <=> 7,8-Dihydroneopterin. Reaction R04621. No gene is listed for this step.
  Alternative to steps 5-6: 7,8-Dihydroneopterin 3'-triphosphate <=> 7,8-Dihydroneopterin. 7,8-Dihydroneopterin 3'-triphosphate + 3 H2O <=> 7,8-Dihydroneopterin + 3 Orthophosphate (R04620, EC 3.1.3.1). Catalysed by alkaline phosphatase: S23_03110; alkaline phosphatase D: S23_02980, S23_53580.
7. 7,8-Dihydroneopterin <=> 6-(Hydroxymethyl)-7,8-dihydropterin. 7,8-Dihydroneopterin <=> Glycolaldehyde + 6-(Hydroxymethyl)-7,8-dihydropterin (R03504, EC 4.1.2.25). Catalysed by 7,8-dihydroneopterin aldolase/epimerase/oxygenase: S23_49390.
